Tyrosine metabolism in Escherichia coli KTE126
Subsystem of AGORA2 Escherichia coli KTE126, a genome-scale metabolic model of Escherichia coli KTE126, version 2.01. It holds 8 reactions and 19 genes.

- 3,4-Dihydroxymandelaldehyde + H+ + NADH <=> 3,4-Dihydroxyphenylethyleneglycol + NAD+ in the cytosol. 3, 4-Dihydroxyphenylethyleneglycol:NAD+ Oxidoreductase (EC 1.1.1.1), encoded by A1YC_RS14465 or WP_001519241.1 or A1YC_RS15885 or A1YC_RS03290 or WP_001552574.1 or A1YC_RS21930 or WP_001058802.1 or A1YC_RS10335 or A1YC_RS11195.
- L-Arogenate + NAD+ <=> CO2 + NADH + L-tyrosine in the cytosol. Arogenate dehydrogenase (NAD+) (EC 1.3.1.43), encoded by 1182713.3.1383_10_23.peg.
- S-Adenosyl-L-methionine + NADPH + L-tyrosine <=> 5-Deoxyadenosine + H+ + Iminoglycine + L-methionine + NADP+ + p-Cresol in the cytosol. 2-iminoacetate synthase, encoded by 1182713.3.4782.peg.
- 2-Oxoglutarate + L-tyrosine <=> 3-(4-hydroxyphenyl)pyruvate + L-glutamate in the cytosol. Tyrosine Transaminase (EC 2.6.1.1, 2.6.1.5, 2.6.1.57, 2.6.1.9), encoded by 1182713.3.14_16.peg or 1182713.3.2101_21.peg or 1182713.3.2198_21.peg or 1182713.3.3338_20.peg or 1182713.3.358_21.peg.
- 3-(4-hydroxyphenyl)pyruvate + O2 => CO2 + homogentisate in the cytosol. 4-Hydroxyphenylpyruvate:Oxygen Oxidoreductase (EC 1.13.11.27), encoded by A1YC_RS22225 or A1YC_RS22225.
- Maleylpyruvate <=> 3-Fumarylpyruvate in the cytosol. 3-Maleylpyruvate cis-trans-isomerase, encoded by WP_000861334.1.
- NAD+ + Prephenate => 3-(4-hydroxyphenyl)pyruvate + CO2 + NADH in the cytosol. prephenate dehydrogenase (EC 1.3.1.12), encoded by 1182713.3.1383_10_23.peg.
- NADP+ + Prephenate => 3-(4-hydroxyphenyl)pyruvate + CO2 + NADPH in the cytosol. PrephenateNADP+ oxidoreductase(decarboxylating) (EC 1.3.1.13), encoded by A1YC_RS16475.